One subsystem of Aliivibrio_salmonicida_A_NWS_MAG_00012_testmultiplegenomes (TheMEMOLab/SalmonMicrobialGenomeAtlas_SMGA), a genome-scale metabolic model of Aliivibrio salmonicida: 8 reactions and 7 genes.
The model file names no subsystems; reactions are grouped by the subsystem or pathway that their identifiers have in BiGG, VMH, KEGG or MetaCyc, so a group may be only a fragment of its pathway.

1. UTP alpha D glucose 1 phosphate uridylyltransferase, EC 2.7.7.9
   UTP + D-Glucose 1-phosphate => Diphosphate + UDPglucose  (cytosol)
   Genes: Aliivibrio_salmonicida_A_NWS_MAG_00012__testmultiplegenomes.RAST.CDS.2168

2. UDP glucose NAD plus 6 oxidoreductase, EC 1.1.1.22
   H2O + 2 NAD+ + UDPglucose <=> 3 H+ + 2 NADH + UDP-D-glucuronate  (cytosol)
   Genes: Aliivibrio_salmonicida_A_NWS_MAG_00012__testmultiplegenomes.RAST.CDS.394

3. D glucuronate aldose ketose isomerase, EC 5.3.1.12
   D-Glucuronate <=> D-Fructuronate  (cytosol)
   Genes: Aliivibrio_salmonicida_A_NWS_MAG_00012__testmultiplegenomes.RAST.CDS.189 or Aliivibrio_salmonicida_A_NWS_MAG_00012__testmultiplegenomes.RAST.CDS.1213

4. D Mannonate NAD plus 5 oxidoreductase, EC 1.1.1.57
   NAD+ + D-Mannonate <=> H+ + NADH + D-Fructuronate  (cytosol)
   Genes: Aliivibrio_salmonicida_A_NWS_MAG_00012__testmultiplegenomes.RAST.CDS.188

5. D Galacturonate aldose ketose isomerase, EC 5.3.1.12
   D-Galacturonate <=> D-Tagaturonate  (cytosol)
   Genes: Aliivibrio_salmonicida_A_NWS_MAG_00012__testmultiplegenomes.RAST.CDS.189 or Aliivibrio_salmonicida_A_NWS_MAG_00012__testmultiplegenomes.RAST.CDS.1213

6. D Galacturonate aldose ketose isomerase, EC 5.3.1.12
   D-Galacturonate <=> D-Tagaturonate  (cytosol)
   Genes: Aliivibrio_salmonicida_A_NWS_MAG_00012__testmultiplegenomes.RAST.CDS.189 or Aliivibrio_salmonicida_A_NWS_MAG_00012__testmultiplegenomes.RAST.CDS.1213

7. D mannonate hydro lyase, EC 4.2.1.8
   D-Mannonate => H2O + 2-Dehydro-3-deoxy-D-gluconate  (cytosol)
   Genes: Aliivibrio_salmonicida_A_NWS_MAG_00012__testmultiplegenomes.RAST.CDS.183

8. 2 Dehydro 3 deoxy D gluconate NAD plus 5 oxidoreductase, EC 1.1.1.125, 1.1.1.127
   NAD+ + 2-Dehydro-3-deoxy-D-gluconate <=> H+ + NADH + 2,5-Diketo-3-deoxy-D-gluconate  (cytosol)
   Genes: Aliivibrio_salmonicida_A_NWS_MAG_00012__testmultiplegenomes.RAST.CDS.170

Subsystem: Pentose and glucuronate interconversions